Glutathione metabolism in Lactobacillus crispatus
Subsystem of Lactobacillus crispatus strain UMNLC5 (Tjmoutinho/Lactobacillus), a genome-scale metabolic model of Lactobacillus crispatus. It holds 3 reactions and 3 genes.
The model file names no subsystems; reactions are grouped by the subsystem or pathway that their identifiers have in BiGG, VMH, KEGG or MetaCyc, so a group may be only a fragment of its pathway.

- H2O + Cys-Gly ⇌ Glycine + L-Cysteine in the cytosol. L-cysteinylglycine dipeptidase (EC 3.4.11.1, 3.4.11.2, 3.4.11.23), encoded by 47770__SBML_DOTISBML_DOT__peg_._193 or 47770__SBML_DOTISBML_DOT__peg_._1886.
- L-Glutamate + Cys-Gly → H2O + GSH in the cytosol. glutathione gamma-glutamylaminopeptidase (EC 2.3.2.2, 3.4.19.13), no gene assigned.
- 2 GSH + H2S2O3 ⇌ H+ + Sulfite + Oxidized glutathione + H2S in the cytosol. Thiosulfate:thiol sulfurtransferase (EC 2.8.1.3), encoded by 47770__SBML_DOTISBML_DOT__peg_._1157.